One subsystem of R_reduced_model_CF_ZeLa_P4_Bio145 (LewisLabUCSD/iCHO3K), a genome-scale metabolic model of an organism or community that the file does not name: 1853 reactions and 342 genes (part 11 of 11).

1690. HMR 0415
   atp c10h12n5o13p3 [cytosol] + h2o [cytosol] + adrenic acid [cytosol] => H+ [cytosol] + phosphate [cytosol] + adp c10h12n5o10p2 [cytosol] + adrenic acid [extracellular space]
   Genes: Abca1

1691. Transport of S-adenosyl-L-homocysteine
   s-adenosyl-l-homocysteine [extracellular space] <=> s-adenosyl-l-homocysteine [cytosol]

1692. 1-Alkyl 2-Acylglycerol 3-Phosphocholine Transport
   atp c10h12n5o13p3 [cytosol] + h2o [cytosol] + 1-alkyl 2-lysoglycerol 3-phosphocholine [cytosol] => H+ [cytosol] + phosphate [cytosol] + adp c10h12n5o10p2 [cytosol] + 1-alkyl 2-lysoglycerol 3-phosphocholine [extracellular space]
   Genes: Abcb4 or Abca1 or Atp8b1 or Atp8b2 or Atp10a

1693. 1-alkyl 2-acylglycerol 3-phosphocholine transport
   1-alkyl 2-lysoglycerol 3-phosphocholine [extracellular space] <=> 1-alkyl 2-lysoglycerol 3-phosphocholine [cytosol]

1694. fatty acid transport via diffusion
   arachidic acid [extracellular space] <=> arachidic acid [cytosol]
   Genes: Slc27a1 or Slc27a4 or Cd36

1695. HMR 0287
   atp c10h12n5o13p3 [cytosol] + h2o [cytosol] + arachidic acid [cytosol] => H+ [cytosol] + phosphate [cytosol] + adp c10h12n5o10p2 [cytosol] + arachidic acid [extracellular space]
   Genes: Abca1

1696. fatty acid transport via diffusion
   clupanodonic acid [extracellular space] <=> clupanodonic acid [cytosol]

1697. HMR 0367
   atp c10h12n5o13p3 [cytosol] + h2o [cytosol] + clupanodonic acid [cytosol] => H+ [cytosol] + phosphate [cytosol] + adp c10h12n5o10p2 [cytosol] + clupanodonic acid [extracellular space]
   Genes: Abca1

1698. Creatine transport (proton symport)
   H+ [extracellular space] + creatine cytosol [extracellular space] <=> H+ [cytosol] + creatine cytosol [cytosol]
   Genes: Slc16a12

1699. Creatine transport (sodium symport) (2:1)
   2 sodium [extracellular space] + creatine cytosol [extracellular space] <=> creatine cytosol [cytosol] + 2 sodium [cytosol]
   Genes: Slc6a8

1700. Neurotransmitter:Sodium Symporter (NSS) TCDB:2.A.22.3.4
   creatine cytosol [cytosol] <=> creatine cytosol [extracellular space]
   Genes: Slc6a8

1701. fatty acid transport via diffusion
   cervonic acid, c22:6 n-3 [extracellular space] <=> cervonic acid, c22:6 n-3 [cytosol]

1702. fatty acid electroneutral transport
   sodium [cytosol] + cervonic acid, c22:6 n-3 [cytosol] <=> sodium [extracellular space] + cervonic acid, c22:6 n-3 [extracellular space]
   Genes: Slc27a3 or Slc27a4 or Slc27a1 or Slc27a2 or Slc27a5 or Slc27a6

1703. Copper transport (uniport)
   copper [extracellular space] => copper [cytosol]
   Genes: Slc31a2 or Slc31a1

1704. Copper ATPase, golgi
   atp c10h12n5o13p3 [cytosol] + h2o [cytosol] + copper [cytosol] => phosphate [cytosol] + H+ [extracellular space] + adp c10h12n5o10p2 [cytosol] + copper [extracellular space]
   Genes: Atp7a or Atp7b

1705. fatty acid transport via diffusion
   docosa-4,7,10,13,16-pentaenoic acid (n-6) [extracellular space] <=> docosa-4,7,10,13,16-pentaenoic acid (n-6) [cytosol]

1706. HMR 0427
   atp c10h12n5o13p3 [cytosol] + h2o [cytosol] + docosa-4,7,10,13,16-pentaenoic acid (n-6) [cytosol] => H+ [cytosol] + phosphate [cytosol] + adp c10h12n5o10p2 [cytosol] + docosa-4,7,10,13,16-pentaenoic acid (n-6) [extracellular space]
   Genes: Abca1

1707. fatty acid transport via diffusion
   dihomo-gamma-linolenic acid (n-6) [extracellular space] <=> dihomo-gamma-linolenic acid (n-6) [cytosol]
   Genes: Slc27a5

1708. ATP-binding Cassette (ABC) TCDB:3.A.1.211.1
   atp c10h12n5o13p3 [cytosol] + h2o [cytosol] + dihomo-gamma-linolenic acid (n-6) [cytosol] => H+ [cytosol] + phosphate [cytosol] + adp c10h12n5o10p2 [cytosol] + dihomo-gamma-linolenic acid (n-6) [extracellular space]
   Genes: Abca1

1709. fatty acid transport via diffusion
   13z)-13-docosenoic acid [extracellular space] <=> 13z)-13-docosenoic acid [cytosol]
   Genes: Slc27a1 or Slc27a2 or Slc27a3 or Slc27a4 or Slc27a5 or Slc27a6

1710. HMR 0321
   atp c10h12n5o13p3 [cytosol] + h2o [cytosol] + 13z)-13-docosenoic acid [cytosol] => H+ [cytosol] + phosphate [cytosol] + adp c10h12n5o10p2 [cytosol] + 13z)-13-docosenoic acid [extracellular space]
   Genes: Abca1

1711. fatty acid transport via diffusion
   eicosatetranoic acid [extracellular space] <=> eicosatetranoic acid [cytosol]
   Genes: Slc27a1 or Slc27a2 or Slc27a3 or Slc27a4 or Slc27a5 or Slc27a6

1712. HMR 0359
   atp c10h12n5o13p3 [cytosol] + h2o [cytosol] + eicosatetranoic acid [cytosol] => H+ [cytosol] + phosphate [cytosol] + adp c10h12n5o10p2 [cytosol] + eicosatetranoic acid [extracellular space]
   Genes: Abca1

1713. fatty acid transport via diffusion
   elaidic acid [extracellular space] <=> elaidic acid [cytosol]
   Genes: Slc27a1 or Slc27a2 or Slc27a3 or Slc27a4 or Slc27a5 or Slc27a6

1714. ATP-binding Cassette (ABC) TCDB:3.A.1.211.1
   atp c10h12n5o13p3 [cytosol] + h2o [cytosol] + elaidic acid [cytosol] => H+ [cytosol] + phosphate [cytosol] + adp c10h12n5o10p2 [cytosol] + elaidic acid [extracellular space]
   Genes: Abca1

1715. fatty acid electroneutral transport
   sodium [cytosol] + hexadecanoate (n-c16:0) [cytosol] <=> sodium [extracellular space] + hexadecanoate (n-c16:0) [extracellular space]
   Genes: Slc27a3 or Slc27a4 or Slc27a1 or Slc27a2 or Slc27a5 or Slc27a6

1716. fatty acid transport via diffusion
   hexadecanoate (n-c16:0) [extracellular space] <=> hexadecanoate (n-c16:0) [cytosol]
   Genes: Slc27a1 or Slc27a6 or Slc27a2

1717. ATP-binding Cassette (ABC) TCDB:3.A.1.211.1
   atp c10h12n5o13p3 [cytosol] + h2o [cytosol] + hexadecanoate (n-c16:0) [cytosol] => H+ [cytosol] + phosphate [cytosol] + adp c10h12n5o10p2 [cytosol] + hexadecanoate (n-c16:0) [extracellular space]
   Genes: Abca1

1718. fatty acid electroneutral transport
   sodium [cytosol] + octadecenoate (n-c18:1) [cytosol] <=> sodium [extracellular space] + octadecenoate (n-c18:1) [extracellular space]
   Genes: Slc27a3 or Slc27a4 or Slc27a1 or Slc27a2 or Slc27a5 or Slc27a6

1719. fatty acid transport via diffusion
   octadecenoate (n-c18:1) [extracellular space] <=> octadecenoate (n-c18:1) [cytosol]
   Genes: Slc27a5

1720. ATP-binding Cassette (ABC) TCDB:3.A.1.211.1
   atp c10h12n5o13p3 [cytosol] + h2o [cytosol] + octadecenoate (n-c18:1) [cytosol] => H+ [cytosol] + phosphate [cytosol] + adp c10h12n5o10p2 [cytosol] + octadecenoate (n-c18:1) [extracellular space]
   Genes: Abca1

1721. fatty acid electroneutral transport
   sodium [cytosol] + octadecanoate (n-c18:0) [cytosol] <=> sodium [extracellular space] + octadecanoate (n-c18:0) [extracellular space]
   Genes: Slc27a3 or Slc27a4 or Slc27a1 or Slc27a2 or Slc27a5 or Slc27a6

1722. fatty acid transport via diffusion
   octadecanoate (n-c18:0) [extracellular space] <=> octadecanoate (n-c18:0) [cytosol]
   Genes: Slc27a2 or Slc27a5

1723. HMR 0253
   atp c10h12n5o13p3 [cytosol] + h2o [cytosol] + octadecanoate (n-c18:0) [cytosol] => H+ [cytosol] + phosphate [cytosol] + adp c10h12n5o10p2 [cytosol] + octadecanoate (n-c18:0) [extracellular space]
   Genes: Abca1

1724. fatty acid electroneutral transport
   sodium [cytosol] + lignoceric acid [cytosol] <=> sodium [extracellular space] + lignoceric acid [extracellular space]
   Genes: Slc27a3 or Slc27a4 or Slc27a1 or Slc27a2 or Slc27a5 or Slc27a6

1725. Lignocerate Transport by FATP
   atp c10h12n5o13p3 [cytosol] + CoA [cytosol] + lignoceric acid [extracellular space] => amp c10h12n5o7p [cytosol] + diphosphate [cytosol] + Lignoceroyl coenzyme A [cytosol]
   Genes: Slc27a1 or Slc27a2

1726. fatty acid transport via diffusion
   lignoceric acid [extracellular space] <=> lignoceric acid [cytosol]
   Genes: Slc27a2

1727. ATP-binding Cassette (ABC) TCDB:3.A.1.211.1
   atp c10h12n5o13p3 [cytosol] + h2o [cytosol] + lignoceric acid [cytosol] => H+ [cytosol] + phosphate [cytosol] + adp c10h12n5o10p2 [cytosol] + lignoceric acid [extracellular space]
   Genes: Abca1

1728. fatty acid electroneutral transport
   sodium [cytosol] + nervonic acid [cytosol] <=> sodium [extracellular space] + nervonic acid [extracellular space]
   Genes: Slc27a3 or Slc27a4 or Slc27a1 or Slc27a2 or Slc27a5 or Slc27a6

1729. Transport of 15-Tetracosenoate, Diffusion
   atp c10h12n5o13p3 [cytosol] + h2o [cytosol] + nervonic acid [extracellular space] => H+ [cytosol] + phosphate [cytosol] + adp c10h12n5o10p2 [cytosol] + nervonic acid [cytosol]
   Genes: Slc27a1 or Slc27a2 or Slc27a3 or Slc27a4 or Slc27a5 or Slc27a6

1730. fatty acid transport via diffusion
   nervonic acid [extracellular space] <=> nervonic acid [cytosol]

1731. glycerol transport via channel
   glycerol [cytosol] <=> glycerol [extracellular space]
   Genes: Aqp10 or Aqp9 or Aqp7 or Aqp3

1732. Water And Glycerol Transport by Aqp
   h2o [extracellular space] + glycerol [extracellular space] <=> h2o [cytosol] + glycerol [cytosol]
   Genes: Aqp10 or Aqp9 or Aqp7 or Aqp3

1733. fatty acid transport via diffusion
   hexadecenoate (n-c16:1) [extracellular space] <=> hexadecenoate (n-c16:1) [cytosol]
   Genes: Slc27a1 or Slc27a6 or Slc27a2

1734. ATP-binding Cassette (ABC) TCDB:3.A.1.211.1
   atp c10h12n5o13p3 [cytosol] + h2o [cytosol] + hexadecenoate (n-c16:1) [cytosol] => H+ [cytosol] + phosphate [cytosol] + adp c10h12n5o10p2 [cytosol] + hexadecenoate (n-c16:1) [extracellular space]
   Genes: Abca1

1735. Transport of Hexadecenoylcarnitine
   sodium [cytosol] + Hexadecenoyl carnitine [cytosol] => sodium [extracellular space] + Hexadecenoyl carnitine [extracellular space]
   Genes: LOC100755796

1736. Transport of Hexadecenoylcarnitine, reversible
   Hexadecenoyl carnitine [extracellular space] <=> Hexadecenoyl carnitine [cytosol]

1737. fatty acid transport via diffusion
   Hexacosanoic acid [extracellular space] <=> Hexacosanoic acid [cytosol]

1738. HMR 0343
   atp c10h12n5o13p3 [cytosol] + h2o [cytosol] + Hexacosanoic acid [cytosol] => H+ [cytosol] + phosphate [cytosol] + adp c10h12n5o10p2 [cytosol] + Hexacosanoic acid [extracellular space]
   Genes: Abca1

1739. Histamine uniport
   histamine extracellular [extracellular space] <=> histamine extracellular [cytosol]
   Genes: Slc22a3 or Slc22a2

1740. Histamine secretion via secretory vesicle (ATP driven)
   2 atp c10h12n5o13p3 [cytosol] + 2 h2o [cytosol] + 3 histamine extracellular [cytosol] => 2 H+ [cytosol] + 2 phosphate [cytosol] + 2 adp c10h12n5o10p2 [cytosol] + 3 histamine extracellular [extracellular space]

1741. S-Adenosyl-L-Methionine:Histamine N-Tele-Methyltransferase, Extracellular
   histamine extracellular + s-adenosyl-l-methionine => H+ + s-adenosyl-l-homocysteine + n(tele)-methylhistaminium  (extracellular space)
   Genes: LOC100761300

1742. HMR 0191
   tridecanoic acid [extracellular space] <=> tridecanoic acid [cytosol]
   Genes: Slc27a6 or Fabp3 or Slc27a1 or Cd36 or Slc27a3 or LOC100754451 or Fabp1 or Fabp7 or Fabp5 or Slc27a4 or Fabp6 or Fabp4 or Fabp12 or Fabp9

1743. HMR 0194
   atp c10h12n5o13p3 [cytosol] + h2o [cytosol] + tridecanoic acid [cytosol] => H+ [cytosol] + phosphate [cytosol] + adp c10h12n5o10p2 [cytosol] + tridecanoic acid [extracellular space]
   Genes: Abca1

1744. HMR 0203
   7z-tetradecenoic acid [extracellular space] <=> 7z-tetradecenoic acid [cytosol]
   Genes: Slc27a6 or Fabp3 or Slc27a1 or Cd36 or Slc27a3 or LOC100754451 or Fabp1 or Fabp7 or Fabp5 or Slc27a4 or Fabp6 or Fabp4 or Fabp12 or Fabp9

1745. HMR 0207
   atp c10h12n5o13p3 [cytosol] + h2o [cytosol] + 7z-tetradecenoic acid [cytosol] => H+ [cytosol] + phosphate [cytosol] + adp c10h12n5o10p2 [cytosol] + 7z-tetradecenoic acid [extracellular space]
   Genes: Abca1

1746. HMR 0208
   5z-tetradecenoic acid [extracellular space] <=> 5z-tetradecenoic acid [cytosol]
   Genes: Slc27a6 or Fabp3 or Slc27a1 or Cd36 or Slc27a3 or LOC100754451 or Fabp1 or Fabp7 or Fabp5 or Slc27a4 or Fabp6 or Fabp4 or Fabp12 or Fabp9

1747. HMR 0211
   atp c10h12n5o13p3 [cytosol] + h2o [cytosol] + 5z-tetradecenoic acid [cytosol] => H+ [cytosol] + phosphate [cytosol] + adp c10h12n5o10p2 [cytosol] + 5z-tetradecenoic acid [extracellular space]
   Genes: Abca1

1748. HMR 0215
   atp c10h12n5o13p3 [cytosol] + h2o [cytosol] + pentadecanoate c150 c15h29o2 [cytosol] => H+ [cytosol] + phosphate [cytosol] + adp c10h12n5o10p2 [cytosol] + pentadecanoate c150 c15h29o2 [extracellular space]
   Genes: Abca1

1749. fatty acid transport via diffusion
   pentadecanoate c150 c15h29o2 [extracellular space] <=> pentadecanoate c150 c15h29o2 [cytosol]

1750. HMR 0232
   7z-hexadecenoic acid [extracellular space] <=> 7z-hexadecenoic acid [cytosol]
   Genes: Slc27a6 or Fabp3 or Slc27a1 or Cd36 or Slc27a3 or LOC100754451 or Fabp1 or Fabp7 or Fabp5 or Slc27a4 or Fabp6 or Fabp4 or Fabp12 or Fabp9

1751. HMR 0235
   atp c10h12n5o13p3 [cytosol] + h2o [cytosol] + 7z-hexadecenoic acid [cytosol] => H+ [cytosol] + phosphate [cytosol] + adp c10h12n5o10p2 [cytosol] + 7z-hexadecenoic acid [extracellular space]
   Genes: Abca1

1752. HMR 0239
   atp c10h12n5o13p3 [cytosol] + h2o [cytosol] + heptadecanoate c170 c17h33o2 [cytosol] => H+ [cytosol] + phosphate [cytosol] + adp c10h12n5o10p2 [cytosol] + heptadecanoate c170 c17h33o2 [extracellular space]
   Genes: Abca1

1753. fatty acid transport via diffusion
   heptadecanoate c170 c17h33o2 [extracellular space] <=> heptadecanoate c170 c17h33o2 [cytosol]

1754. HMR 0240
   10z-heptadecenoic acid [extracellular space] <=> 10z-heptadecenoic acid [cytosol]
   Genes: Slc27a6 or Fabp3 or Slc27a1 or Cd36 or Slc27a3 or LOC100754451 or Fabp1 or Fabp7 or Fabp5 or Slc27a4 or Fabp6 or Fabp4 or Fabp12 or Fabp9

1755. HMR 0243
   atp c10h12n5o13p3 [cytosol] + h2o [cytosol] + 10z-heptadecenoic acid [cytosol] => H+ [cytosol] + phosphate [cytosol] + adp c10h12n5o10p2 [cytosol] + 10z-heptadecenoic acid [extracellular space]
   Genes: Abca1

1756. HMR 0244
   9z-heptadecenoic acid [extracellular space] <=> 9z-heptadecenoic acid [cytosol]
   Genes: Slc27a6 or Fabp3 or Slc27a1 or Cd36 or Slc27a3 or LOC100754451 or Fabp1 or Fabp7 or Fabp5 or Slc27a4 or Fabp6 or Fabp4 or Fabp12 or Fabp9

1757. HMR 0247
   atp c10h12n5o13p3 [cytosol] + h2o [cytosol] + 9z-heptadecenoic acid [cytosol] => H+ [cytosol] + phosphate [cytosol] + adp c10h12n5o10p2 [cytosol] + 9z-heptadecenoic acid [extracellular space]
   Genes: Abca1

1758. Transport of L-Palmitoylcarnitine
   sodium [cytosol] + L-Palmitoylcarnitine [cytosol] => sodium [extracellular space] + L-Palmitoylcarnitine [extracellular space]
   Genes: LOC100755796

1759. Transport of L-Palmitoylcarnitine, reversible
   L-Palmitoylcarnitine [extracellular space] <=> L-Palmitoylcarnitine [cytosol]

1760. HMR 0254
   13z-octadecenoic acid [extracellular space] <=> 13z-octadecenoic acid [cytosol]
   Genes: Slc27a6 or Fabp3 or Slc27a1 or Cd36 or Slc27a3 or LOC100754451 or Fabp1 or Fabp7 or Fabp5 or Slc27a4 or Fabp6 or Fabp4 or Fabp12 or Fabp9

1761. HMR 0257
   atp c10h12n5o13p3 [cytosol] + h2o [cytosol] + 13z-octadecenoic acid [cytosol] => H+ [cytosol] + phosphate [cytosol] + adp c10h12n5o10p2 [cytosol] + 13z-octadecenoic acid [extracellular space]
   Genes: Abca1

1762. HMR 0261
   atp c10h12n5o13p3 [cytosol] + h2o [cytosol] + vaccenic acid [cytosol] => H+ [cytosol] + phosphate [cytosol] + adp c10h12n5o10p2 [cytosol] + vaccenic acid [extracellular space]
   Genes: Abca1

1763. fatty acid transport via diffusion
   vaccenic acid [extracellular space] <=> vaccenic acid [cytosol]

1764. HMR 0270
   7z-octadecenoic acid [extracellular space] <=> 7z-octadecenoic acid [cytosol]
   Genes: Slc27a6 or Fabp3 or Slc27a1 or Cd36 or Slc27a3 or LOC100754451 or Fabp1 or Fabp7 or Fabp5 or Slc27a4 or Fabp6 or Fabp4 or Fabp12 or Fabp9

1765. HMR 0273
   atp c10h12n5o13p3 [cytosol] + h2o [cytosol] + 7z-octadecenoic acid [cytosol] => H+ [cytosol] + phosphate [cytosol] + adp c10h12n5o10p2 [cytosol] + 7z-octadecenoic acid [extracellular space]
   Genes: Abca1

1766. HMR 0277
   atp c10h12n5o13p3 [cytosol] + h2o [cytosol] + linoelaidic acid (all trans c18:2) [cytosol] => H+ [cytosol] + phosphate [cytosol] + adp c10h12n5o10p2 [cytosol] + linoelaidic acid (all trans c18:2) [extracellular space]
   Genes: Abca1

1767. fatty acid transport via diffusion
   linoelaidic acid (all trans c18:2) [extracellular space] <=> linoelaidic acid (all trans c18:2) [cytosol]
   Genes: Slc27a5

1768. HMR 0278
   nonadecanoic acid [extracellular space] <=> nonadecanoic acid [cytosol]
   Genes: Slc27a6 or Fabp3 or Slc27a1 or Cd36 or Slc27a3 or LOC100754451 or Fabp1 or Fabp7 or Fabp5 or Slc27a4 or Fabp6 or Fabp4 or Fabp12 or Fabp9

1769. HMR 0281
   atp c10h12n5o13p3 [cytosol] + h2o [cytosol] + nonadecanoic acid [cytosol] => H+ [cytosol] + phosphate [cytosol] + adp c10h12n5o10p2 [cytosol] + nonadecanoic acid [extracellular space]
   Genes: Abca1

1770. HMR 0288
   13z-eicosenoic acid [extracellular space] <=> 13z-eicosenoic acid [cytosol]
   Genes: Slc27a6 or Fabp3 or Slc27a1 or Cd36 or Slc27a3 or LOC100754451 or Fabp1 or Fabp7 or Fabp5 or Slc27a4 or Fabp6 or Fabp4 or Fabp12 or Fabp9

1771. HMR 0291
   atp c10h12n5o13p3 [cytosol] + h2o [cytosol] + 13z-eicosenoic acid [cytosol] => H+ [cytosol] + phosphate [cytosol] + adp c10h12n5o10p2 [cytosol] + 13z-eicosenoic acid [extracellular space]
   Genes: Abca1

1772. HMR 0296
   9z-eicosenoic acid [extracellular space] <=> 9z-eicosenoic acid [cytosol]
   Genes: Slc27a6 or Fabp3 or Slc27a1 or Cd36 or Slc27a3 or LOC100754451 or Fabp1 or Fabp7 or Fabp5 or Slc27a4 or Fabp6 or Fabp4 or Fabp12 or Fabp9

1773. HMR 0299
   atp c10h12n5o13p3 [cytosol] + h2o [cytosol] + 9z-eicosenoic acid [cytosol] => H+ [cytosol] + phosphate [cytosol] + adp c10h12n5o10p2 [cytosol] + 9z-eicosenoic acid [extracellular space]
   Genes: Abca1

1774. HMR 0300
   8z,11z-eicosadienoic acid [extracellular space] <=> 8z,11z-eicosadienoic acid [cytosol]
   Genes: Slc27a6 or Fabp3 or Slc27a1 or Cd36 or Slc27a3 or LOC100754451 or Fabp1 or Fabp7 or Fabp5 or Slc27a4 or Fabp6 or Fabp4 or Fabp12 or Fabp9

1775. HMR 0303
   atp c10h12n5o13p3 [cytosol] + h2o [cytosol] + 8z,11z-eicosadienoic acid [cytosol] => H+ [cytosol] + phosphate [cytosol] + adp c10h12n5o10p2 [cytosol] + 8z,11z-eicosadienoic acid [extracellular space]
   Genes: Abca1

1776. HMR 0304
   5z,8z,11z-eicosatrienoic acid [extracellular space] <=> 5z,8z,11z-eicosatrienoic acid [cytosol]
   Genes: Slc27a6 or Fabp3 or Slc27a1 or Cd36 or Slc27a3 or LOC100754451 or Fabp1 or Fabp7 or Fabp5 or Slc27a4 or Fabp6 or Fabp4 or Fabp12 or Fabp9

1777. HMR 0307
   atp c10h12n5o13p3 [cytosol] + h2o [cytosol] + 5z,8z,11z-eicosatrienoic acid [cytosol] => H+ [cytosol] + phosphate [cytosol] + adp c10h12n5o10p2 [cytosol] + 5z,8z,11z-eicosatrienoic acid [extracellular space]
   Genes: Abca1

1778. HMR 0308
   heneicosanoic acid [extracellular space] <=> heneicosanoic acid [cytosol]
   Genes: Slc27a6 or Fabp3 or Slc27a1 or Cd36 or Slc27a3 or LOC100754451 or Fabp1 or Fabp7 or Fabp5 or Slc27a4 or Fabp6 or Fabp4 or Fabp12 or Fabp9

1779. HMR 0311
   atp c10h12n5o13p3 [cytosol] + h2o [cytosol] + heneicosanoic acid [cytosol] => H+ [cytosol] + phosphate [cytosol] + adp c10h12n5o10p2 [cytosol] + heneicosanoic acid [extracellular space]
   Genes: Abca1

1780. HMR 0322
   11z-docosenoic acid [extracellular space] <=> 11z-docosenoic acid [cytosol]
   Genes: Slc27a6 or Fabp3 or Slc27a1 or Cd36 or Slc27a3 or LOC100754451 or Fabp1 or Fabp7 or Fabp5 or Slc27a4 or Fabp6 or Fabp4 or Fabp12 or Fabp9

1781. HMR 0325
   atp c10h12n5o13p3 [cytosol] + h2o [cytosol] + 11z-docosenoic acid [cytosol] => H+ [cytosol] + phosphate [cytosol] + adp c10h12n5o10p2 [cytosol] + 11z-docosenoic acid [extracellular space]
   Genes: Abca1

1782. HMR 0326
   tricosanoic acid [extracellular space] <=> tricosanoic acid [cytosol]
   Genes: Slc27a6 or Fabp3 or Slc27a1 or Cd36 or Slc27a3 or LOC100754451 or Fabp1 or Fabp7 or Fabp5 or Slc27a4 or Fabp6 or Fabp4 or Fabp12 or Fabp9

1783. HMR 0329
   atp c10h12n5o13p3 [cytosol] + h2o [cytosol] + tricosanoic acid [cytosol] => H+ [cytosol] + phosphate [cytosol] + adp c10h12n5o10p2 [cytosol] + tricosanoic acid [extracellular space]
   Genes: Abca1

1784. HMR 0344
   17z-hexacosenoic acid [extracellular space] <=> 17z-hexacosenoic acid [cytosol]
   Genes: Slc27a6 or Fabp3 or Slc27a1 or Cd36 or Slc27a3 or LOC100754451 or Fabp1 or Fabp7 or Fabp5 or Slc27a4 or Fabp6 or Fabp4 or Fabp12 or Fabp9

1785. HMR 0347
   atp c10h12n5o13p3 [cytosol] + h2o [cytosol] + 17z-hexacosenoic acid [cytosol] => H+ [cytosol] + phosphate [cytosol] + adp c10h12n5o10p2 [cytosol] + 17z-hexacosenoic acid [extracellular space]
   Genes: Abca1

1786. HMR 0371
   atp c10h12n5o13p3 [cytosol] + h2o [cytosol] + tetracosapentaenoic acid, n-3 [cytosol] => H+ [cytosol] + phosphate [cytosol] + adp c10h12n5o10p2 [cytosol] + tetracosapentaenoic acid, n-3 [extracellular space]
   Genes: Abca1

1787. fatty acid transport via diffusion
   tetracosapentaenoic acid, n-3 [extracellular space] <=> tetracosapentaenoic acid, n-3 [cytosol]

1788. HMR 0375
   atp c10h12n5o13p3 [cytosol] + h2o [cytosol] + tetracosahexaenoic acid, n-3 [cytosol] => H+ [cytosol] + phosphate [cytosol] + adp c10h12n5o10p2 [cytosol] + tetracosahexaenoic acid, n-3 [extracellular space]
   Genes: Abca1

1789. fatty acid transport via diffusion
   tetracosahexaenoic acid, n-3 [extracellular space] <=> tetracosahexaenoic acid, n-3 [cytosol]

1790. HMR 0380
   11z,14z,17z-eicosatrienoic acid [extracellular space] <=> 11z,14z,17z-eicosatrienoic acid [cytosol]
   Genes: Slc27a6 or Fabp3 or Slc27a1 or Cd36 or Slc27a3 or LOC100754451 or Fabp1 or Fabp7 or Fabp5 or Slc27a4 or Fabp6 or Fabp4 or Fabp12 or Fabp9

1791. HMR 0383
   atp c10h12n5o13p3 [cytosol] + h2o [cytosol] + 11z,14z,17z-eicosatrienoic acid [cytosol] => H+ [cytosol] + phosphate [cytosol] + adp c10h12n5o10p2 [cytosol] + 11z,14z,17z-eicosatrienoic acid [extracellular space]
   Genes: Abca1

1792. HMR 0384
   13z,16z,19z-docosatrienoic acid [extracellular space] <=> 13z,16z,19z-docosatrienoic acid [cytosol]
   Genes: Slc27a6 or Fabp3 or Slc27a1 or Cd36 or Slc27a3 or LOC100754451 or Fabp1 or Fabp7 or Fabp5 or Slc27a4 or Fabp6 or Fabp4 or Fabp12 or Fabp9

1793. HMR 0387
   atp c10h12n5o13p3 [cytosol] + h2o [cytosol] + 13z,16z,19z-docosatrienoic acid [cytosol] => H+ [cytosol] + phosphate [cytosol] + adp c10h12n5o10p2 [cytosol] + 13z,16z,19z-docosatrienoic acid [extracellular space]
   Genes: Abca1

1794. HMR 0388
   10z,13z,16z,19z-docosatetraenoic acid [extracellular space] <=> 10z,13z,16z,19z-docosatetraenoic acid [cytosol]
   Genes: Slc27a6 or Fabp3 or Slc27a1 or Cd36 or Slc27a3 or LOC100754451 or Fabp1 or Fabp7 or Fabp5 or Slc27a4 or Fabp6 or Fabp4 or Fabp12 or Fabp9

1795. HMR 0391
   atp c10h12n5o13p3 [cytosol] + h2o [cytosol] + 10z,13z,16z,19z-docosatetraenoic acid [cytosol] => H+ [cytosol] + phosphate [cytosol] + adp c10h12n5o10p2 [cytosol] + 10z,13z,16z,19z-docosatetraenoic acid [extracellular space]
   Genes: Abca1

1796. HMR 0392
   12z,15z,18z,21z-tetracosatetraenoic acid [extracellular space] <=> 12z,15z,18z,21z-tetracosatetraenoic acid [cytosol]
   Genes: Slc27a6 or Fabp3 or Slc27a1 or Cd36 or Slc27a3 or LOC100754451 or Fabp1 or Fabp7 or Fabp5 or Slc27a4 or Fabp6 or Fabp4 or Fabp12 or Fabp9

1797. HMR 0395
   atp c10h12n5o13p3 [cytosol] + h2o [cytosol] + 12z,15z,18z,21z-tetracosatetraenoic acid [cytosol] => H+ [cytosol] + phosphate [cytosol] + adp c10h12n5o10p2 [cytosol] + 12z,15z,18z,21z-tetracosatetraenoic acid [extracellular space]
   Genes: Abca1

1798. HMR 0419
   atp c10h12n5o13p3 [cytosol] + h2o [cytosol] + tetracosatetraenoic acid n-6 [cytosol] => H+ [cytosol] + phosphate [cytosol] + adp c10h12n5o10p2 [cytosol] + tetracosatetraenoic acid n-6 [extracellular space]
   Genes: Abca1

1799. fatty acid transport via diffusion
   tetracosatetraenoic acid n-6 [extracellular space] <=> tetracosatetraenoic acid n-6 [cytosol]

1800. HMR 0423
   atp c10h12n5o13p3 [cytosol] + h2o [cytosol] + tetracosapentaenoic acid, n-6 [cytosol] => H+ [cytosol] + phosphate [cytosol] + adp c10h12n5o10p2 [cytosol] + tetracosapentaenoic acid, n-6 [extracellular space]
   Genes: Abca1

1801. fatty acid transport via diffusion
   tetracosapentaenoic acid, n-6 [extracellular space] <=> tetracosapentaenoic acid, n-6 [cytosol]

1802. HMR 0428
   11z,14z-eicosadienoic acid [extracellular space] <=> 11z,14z-eicosadienoic acid [cytosol]
   Genes: Slc27a6 or Fabp3 or Slc27a1 or Cd36 or Slc27a3 or LOC100754451 or Fabp1 or Fabp7 or Fabp5 or Slc27a4 or Fabp6 or Fabp4 or Fabp12 or Fabp9

1803. HMR 0431
   atp c10h12n5o13p3 [cytosol] + h2o [cytosol] + 11z,14z-eicosadienoic acid [cytosol] => H+ [cytosol] + phosphate [cytosol] + adp c10h12n5o10p2 [cytosol] + 11z,14z-eicosadienoic acid [extracellular space]
   Genes: Abca1

1804. HMR 0432
   13z,16z-docosadienoic acid [extracellular space] <=> 13z,16z-docosadienoic acid [cytosol]
   Genes: Slc27a6 or Fabp3 or Slc27a1 or Cd36 or Slc27a3 or LOC100754451 or Fabp1 or Fabp7 or Fabp5 or Slc27a4 or Fabp6 or Fabp4 or Fabp12 or Fabp9

1805. HMR 0435
   atp c10h12n5o13p3 [cytosol] + h2o [cytosol] + 13z,16z-docosadienoic acid [cytosol] => H+ [cytosol] + phosphate [cytosol] + adp c10h12n5o10p2 [cytosol] + 13z,16z-docosadienoic acid [extracellular space]
   Genes: Abca1

1806. HMR 0436
   10z,13z,16z-docosatriynoic acid [extracellular space] <=> 10z,13z,16z-docosatriynoic acid [cytosol]
   Genes: Slc27a6 or Fabp3 or Slc27a1 or Cd36 or Slc27a3 or LOC100754451 or Fabp1 or Fabp7 or Fabp5 or Slc27a4 or Fabp6 or Fabp4 or Fabp12 or Fabp9

1807. HMR 0439
   atp c10h12n5o13p3 [cytosol] + h2o [cytosol] + 10z,13z,16z-docosatriynoic acid [cytosol] => H+ [cytosol] + phosphate [cytosol] + adp c10h12n5o10p2 [cytosol] + 10z,13z,16z-docosatriynoic acid [extracellular space]
   Genes: Abca1

1808. HMR 9581
   guanidine [cytosol] <=> guanidine [extracellular space]
   Genes: Slc22a3 or Slc22a1

1809. HMR 9582
   H+ [extracellular space] + guanidine [extracellular space] => H+ [cytosol] + guanidine [cytosol]
   Genes: LOC100774248

1810. HMR 9583
   metformin [cytosol] <=> metformin [extracellular space]
   Genes: Slc22a2 or Slc22a1

1811. HMR 9584
   H+ [extracellular space] + metformin [extracellular space] => H+ [cytosol] + metformin [cytosol]
   Genes: LOC100774248

1812. hyocholic acid ABC bile acid transporter
   atp c10h12n5o13p3 [cytosol] + h2o [cytosol] + hyocholic acid; gamma-muricholate [cytosol] => H+ [cytosol] + phosphate [cytosol] + adp c10h12n5o10p2 [cytosol] + hyocholic acid; gamma-muricholate [extracellular space]
   Genes: Abcc3 or Abcb11 or Abcc3 or Abcc3 or Abcc2

1813. hyocholic acid transport via sodium cotransport
   2 sodium [extracellular space] + hyocholic acid; gamma-muricholate [extracellular space] => 2 sodium [cytosol] + hyocholic acid; gamma-muricholate [cytosol]
   Genes: Slc10a1 or Slc10a2

1814. Bile salt transport (hyocholic acid)
   hyocholic acid; gamma-muricholate [cytosol] <=> hyocholic acid; gamma-muricholate [endoplasmic reticulum]

1815. Isochenodeoxycholic acid ABC bile acid transporter
   atp c10h12n5o13p3 [cytosol] + h2o [cytosol] + isochenodeoxycholic acid; 3beta,7alpha-dihydroxy-5beta-cholanic acid [cytosol] => H+ [cytosol] + phosphate [cytosol] + adp c10h12n5o10p2 [cytosol] + isochenodeoxycholic acid; 3beta,7alpha-dihydroxy-5beta-cholanic acid [extracellular space]
   Genes: Abcc3 or Abcb11 or Abcc2 or Abcc4

1816. Isochenodeoxycholic acid transport via sodium cotransport
   2 sodium [extracellular space] + isochenodeoxycholic acid; 3beta,7alpha-dihydroxy-5beta-cholanic acid [extracellular space] => 2 sodium [cytosol] + isochenodeoxycholic acid; 3beta,7alpha-dihydroxy-5beta-cholanic acid [cytosol]
   Genes: Slc10a1 or Slc10a2

1817. Isocholic acid ABC bile acid transporter
   atp c10h12n5o13p3 [cytosol] + h2o [cytosol] + isochenodeoxycholic acid; 3beta,7alpha,12alpha-trihydroxy-5beta-cholanic acid [cytosol] => H+ [cytosol] + phosphate [cytosol] + adp c10h12n5o10p2 [cytosol] + isochenodeoxycholic acid; 3beta,7alpha,12alpha-trihydroxy-5beta-cholanic acid [extracellular space]
   Genes: Abcc3 or Abcb11 or Abcc2 or Abcc4

1818. Isocholic acid transport via sodium cotransport
   2 sodium [extracellular space] + isochenodeoxycholic acid; 3beta,7alpha,12alpha-trihydroxy-5beta-cholanic acid [extracellular space] => 2 sodium [cytosol] + isochenodeoxycholic acid; 3beta,7alpha,12alpha-trihydroxy-5beta-cholanic acid [cytosol]
   Genes: Slc10a1 or Slc10a2

1819. Lithocholic acid 3-sulfate ABC bile acid transporter
   atp c10h12n5o13p3 [cytosol] + h2o [cytosol] + lithocholic acid 3-sulfate [cytosol] => H+ [cytosol] + phosphate [cytosol] + adp c10h12n5o10p2 [cytosol] + lithocholic acid 3-sulfate [extracellular space]
   Genes: Abcc3 or Abcc4 or Abcc2 or Abcg2

1820. Linoleic acid (n-C18:2) transport in via diffusion
   Linoleic Acid [extracellular space] <=> Linoleic Acid [cytosol]
   Genes: Slc27a5

1821. ATP-binding Cassette (ABC) TCDB:3.A.1.211.1
   atp c10h12n5o13p3 [cytosol] + h2o [cytosol] + Linoleic Acid [cytosol] => H+ [cytosol] + phosphate [cytosol] + adp c10h12n5o10p2 [cytosol] + Linoleic Acid [extracellular space]
   Genes: Abca1

1822. fatty acid transport via diffusion
   alpha-linolenic acid, c18:3, n-3 [extracellular space] <=> alpha-linolenic acid, c18:3, n-3 [cytosol]
   Genes: Slc27a5

1823. ATP-binding Cassette (ABC) TCDB:3.A.1.211.1
   atp c10h12n5o13p3 [cytosol] + h2o [cytosol] + alpha-linolenic acid, c18:3, n-3 [cytosol] => H+ [cytosol] + phosphate [cytosol] + adp c10h12n5o10p2 [cytosol] + alpha-linolenic acid, c18:3, n-3 [extracellular space]
   Genes: Abca1

1824. fatty acid transport via diffusion
   gamma-linolenic acid [extracellular space] <=> gamma-linolenic acid [cytosol]
   Genes: Slc27a5

1825. ATP-binding Cassette (ABC) TCDB:3.A.1.211.1
   atp c10h12n5o13p3 [cytosol] + h2o [cytosol] + gamma-linolenic acid [cytosol] => H+ [cytosol] + phosphate [cytosol] + adp c10h12n5o10p2 [cytosol] + gamma-linolenic acid [extracellular space]
   Genes: Abca1

1826. Mg influx via ion channel
   magnesium [extracellular space] => magnesium [cytosol]
   Genes: Trpm6 or Trpm7

1827. magnesium efflux, sodium dependent
   sodium [extracellular space] + magnesium [cytosol] => sodium [cytosol] + magnesium [extracellular space]
   Genes: Slc41a1

1828. Transport by Pcft into the cell
   H+ [extracellular space] + 5,10-methylenetetrahydrofolate [extracellular space] => H+ [cytosol] + 5,10-methylenetetrahydrofolate [cytosol]
   Genes: Slc46a1

1829. Transport by ABCa11 into Extracellular Space
   atp c10h12n5o13p3 [cytosol] + h2o [cytosol] + 5,10-methylenetetrahydrofolate [cytosol] => H+ [cytosol] + phosphate [cytosol] + adp c10h12n5o10p2 [cytosol] + 5,10-methylenetetrahydrofolate [extracellular space]
   Genes: Abcc1 or Abcc2 or Abcc5 or Abcg2

1830. Transport by Folr into Extracellular Space
   5,10-methylenetetrahydrofolate [extracellular space] => 5,10-methylenetetrahydrofolate [cytosol]
   Genes: Folr1

1831. Facilitated Diffusion via Aquaporin into Extracellular Space
   methylamine [cytosol] <=> methylammonium [extracellular space]
   Genes: Aqp8

1832. Transport via Proton Antiport (Ammonium Transporter Rh Type C Or Type B) into Extracellular Space
   H+ [cytosol] + methylammonium [extracellular space] <=> H+ [extracellular space] + methylamine [cytosol]
   Genes: Rhbg or Rhcg

1833. Transport of 1-Alkyl 2-Acteylglycerol 3-Phosphocholine
   atp c10h12n5o13p3 [cytosol] + h2o [cytosol] + 1-alkyl 2-acteylglycerol 3-phosphocholine [cytosol] => H+ [cytosol] + phosphate [cytosol] + adp c10h12n5o10p2 [cytosol] + 1-alkyl 2-acteylglycerol 3-phosphocholine [extracellular space]
   Genes: Abcb4 or Abca1 or Atp8b1 or Atp8b2 or Atp10a

1834. 1-alkyl 2-acteylglycerol 3-phosphocholine transport
   1-alkyl 2-acteylglycerol 3-phosphocholine [extracellular space] <=> 1-alkyl 2-acteylglycerol 3-phosphocholine [cytosol]

1835. Phosphatidylglycerol Transport by ABCa3
   atp c10h12n5o13p3 [cytosol] + h2o [cytosol] + phosphatidylglycerol(1-) [cytosol] => H+ [cytosol] + phosphate [cytosol] + adp c10h12n5o10p2 [cytosol] + phosphatidylglycerol(1-) [extracellular space]
   Genes: Abca3

1836. phosphatidylglycerol transport
   phosphatidylglycerol(1-) [extracellular space] <=> phosphatidylglycerol(1-) [cytosol]

1837. Heme Transport by ABCg2
   atp c10h12n5o13p3 [cytosol] + h2o [cytosol] + protoheme c34h30fen4o4 [cytosol] => H+ [cytosol] + phosphate [cytosol] + adp c10h12n5o10p2 [cytosol] + protoheme c34h30fen4o4 [extracellular space]
   Genes: Abcg2

1838. heme transport
   protoheme c34h30fen4o4 [extracellular space] <=> protoheme c34h30fen4o4 [cytosol]
   Genes: Slc46a1 or Lrp1 or Slc48a1 or Flvcr1

1839. D-proline transport, extracellular
   d-proline [cytosol] <=> d-proline [extracellular space]

1840. D-proline reversible transport via proton symport
   H+ [extracellular space] + d-proline [extracellular space] <=> H+ [cytosol] + d-proline [cytosol]
   Genes: LOC100765800 or LOC100766093 or LOC100759799

1841. phosphatidylserine flippase
   atp c10h12n5o13p3 [cytosol] + h2o [cytosol] + phosphatidylserine [extracellular space] => H+ [cytosol] + phosphate [cytosol] + adp c10h12n5o10p2 [cytosol] + phosphatidylserine [cytosol]
   Genes: Atp8a1 or Atp10a

1842. Phosphatidylserine Transport by ABCa1
   atp c10h12n5o13p3 [cytosol] + h2o [cytosol] + phosphatidylserine [cytosol] => H+ [cytosol] + phosphate [cytosol] + adp c10h12n5o10p2 [cytosol] + phosphatidylserine [extracellular space]
   Genes: Abca1

1843. phosphatidylserine transport
   phosphatidylserine [extracellular space] <=> phosphatidylserine [cytosol]

1844. Extracellular Transport of Sphingomyeline, Active Transport
   atp c10h12n5o13p3 [cytosol] + h2o [cytosol] + sphingomyelin betaine [cytosol] => H+ [cytosol] + phosphate [cytosol] + adp c10h12n5o10p2 [cytosol] + sphingomyelin betaine [extracellular space]
   Genes: Abcb1 or Abcc1

1845. SameRxns124
   sphingomyelin betaine [extracellular space] <=> sphingomyelin betaine [cytosol]

1846. fatty acid transport via diffusion
   stearidonic acid c18:4, n-3 [extracellular space] <=> stearidonic acid c18:4, n-3 [cytosol]

1847. ATP-binding Cassette (ABC) TCDB:3.A.1.211.1
   atp c10h12n5o13p3 [cytosol] + h2o [cytosol] + stearidonic acid c18:4, n-3 [cytosol] => H+ [cytosol] + phosphate [cytosol] + adp c10h12n5o10p2 [cytosol] + stearidonic acid c18:4, n-3 [extracellular space]
   Genes: Abca1

1848. fatty acid transport
   tetradecanoate (n-c14:0) [extracellular space] <=> tetradecanoate (n-c14:0) [cytosol]
   Genes: Slc27a1 or Slc27a6 or Slc27a2

1849. ATP-binding Cassette (ABC) TCDB:3.A.1.211.1
   atp c10h12n5o13p3 [cytosol] + h2o [cytosol] + tetradecanoate (n-c14:0) [cytosol] => H+ [cytosol] + phosphate [cytosol] + adp c10h12n5o10p2 [cytosol] + tetradecanoate (n-c14:0) [extracellular space]
   Genes: Abca1

1850. Vitamin D3 release
   calciol; (+)-vitamin d3 [cytosol] <=> calciol; (+)-vitamin d3 [extracellular space]

1851. Vitamin D3 uptake
   calciol; (+)-vitamin d3 [extracellular space] => calciol; (+)-vitamin d3 [cytosol]
   Genes: Got2 or Cd36

1852. ATP-binding Cassette (ABC) TCDB:3.A.1.211.1
   atp c10h12n5o13p3 [cytosol] + h2o [cytosol] + dodecanoate (n-c12:0) [cytosol] => H+ [cytosol] + phosphate [cytosol] + adp c10h12n5o10p2 [cytosol] + dodecanoate (n-c12:0) [extracellular space]
   Genes: Abca1

1853. Proposed Fatty Acid Transporter (FAT) TCDB:4.C.1.1.5
   dodecanoate (n-c12:0) [extracellular space] => dodecanoate (n-c12:0) [cytosol]
   Genes: Slc27a2

Subsystem: TRANSPORT, EXTRACELLULAR